# DNA replication - Chryseobacterium sp. 6424
KEGG pathway chrz03030
Organism: Chryseobacterium sp. 6424 (Prokaryotes > Bacteria > Bacteroidota > Chryseobacterium)
Genes are placed on KEGG's reference pathway by orthology. The organism may not use every step.
Class: Genetic Information Processing > Replication and repair

[Genes]
* CO230_00130: DNA polymerase III subunit epsilon [K02342; EC 2.7.7.7]
* CO230_08010: DNA polymerase III subunit epsilon [K02342; EC 2.7.7.7]
* CO230_07215: DNA polymerase III subunit epsilon [K02342; EC 2.7.7.7]
* CO230_06365: DNA polymerase III subunit alpha [K02337; EC 2.7.7.7]
* dnaX (CO230_06330): DNA polymerase III, subunit gamma and tau [K02343; EC 2.7.7.7]
* CO230_06080: DNA polymerase III subunit delta' [K02341; EC 2.7.7.7]
* holA (CO230_05815): DNA polymerase III subunit delta [K02340; EC 2.7.7.7]
* dnaN (CO230_07110): DNA polymerase III subunit beta [K02338; EC 2.7.7.7]
* dnaB (CO230_10940): replicative DNA helicase [K02314; EC 5.6.2.3]
* CO230_04960: DNA primase [K02316; EC 2.7.7.101]
* CO230_08845: single-stranded DNA-binding protein [K03111]
* CO230_10945: ribonuclease HI [K03469; EC 3.1.26.4]
* CO230_01350: ribonuclease HII [K03470; EC 3.1.26.4]
* CO230_05285: DNA ligase (NAD(+)) LigA [K01972; EC 6.5.1.2]
